Pathway: Carbon metabolism - Xanthomonas sp. CFBP 8443
KEGG pathway xaf01200
Organism: Xanthomonas sp. CFBP 8443 (Prokaryotes > Bacteria > other Gammaproteobacteria > Xanthomonas)
Derived from the reference map by orthology, which does not show that the pathway is active here.
Only part of this genome's gene assignments is listed here.
Class: Pathway map

Carbon metabolism is the most basic aspect of life. This map presents an overall view of central carbon metabolism, where the number of carbons is shown for each compound denoted by a circle, excluding a cofactor (CoA, CoM, THF, or THMPT) that is replaced by an asterisk. The map contains carbon utilization pathways of glycolysis (map00010), pentose phosphate pathway (map00030), and citrate cycle (map00020), and six known carbon fixation pathways (map00710 and map00720) as well as some pathways of methane metabolism (map00680). The six carbon fixation pathways are: (1) reductive pentose phosphate cycle (Calvin cycle) in plants and cyanobacteria that perform oxygenic photosynthesis, (2) reductive citrate cycle in photosynthetic green sulfur bacteria and some chemolithoautotrophs, (3) 3-hydroxypropionate bi-cycle in photosynthetic green nonsulfur bacteria, two variants of 4-hydroxybutyrate pathways in Crenarchaeota called (4) hydroxypropionate-hydroxybutyrate cycle and (5) dicarboxylate-hydroxybutyrate cycle, and (6) reductive acetyl-CoA pathway in methanogenic bacteria.

## Pentose phosphate pathway, oxidative phase, glucose-6P => ribulose-5P (module M00006, complete in this genome)
(1) beta-D-Glucose 6-phosphate => D-Glucono-1,5-lactone 6-phosphate. beta-D-Glucose 6-phosphate + NADP+ <=> D-Glucono-1,5-lactone 6-phosphate + NADPH + H+ (R02736, EC 1.1.1.363, 1.1.1.49). Catalysed by glucose-6-phosphate 1-dehydrogenase: zwf (NUG20_01460), zwf (NUG20_09030). Alternatively: beta-D-Glucose 6-phosphate + NAD+ <=> D-Glucono-1,5-lactone 6-phosphate + NADH + H+ (R10907, EC 1.1.1.363). Catalysed by glucose-6-phosphate 1-dehydrogenase: zwf.
(2) D-Glucono-1,5-lactone 6-phosphate => 6-Phospho-D-gluconate. D-Glucono-1,5-lactone 6-phosphate + H2O <=> 6-Phospho-D-gluconate (R02035, EC 3.1.1.31). Catalysed by 6-phosphogluconolactonase: pgl (NUG20_09020).
(3) 6-Phospho-D-gluconate => D-Ribulose 5-phosphate. 6-Phospho-D-gluconate + NADP+ <=> D-Ribulose 5-phosphate + CO2 + NADPH + H+ (R01528, EC 1.1.1.44). Catalysed by 6-phosphogluconate dehydrogenase: gnd (NUG20_17775). Alternatively: 6-Phospho-D-gluconate + NAD+ <=> D-Ribulose 5-phosphate + CO2 + NADH + H+ (R10221, EC 1.1.1.343). Catalysed by 6-phosphogluconate dehydrogenase: gnd.

## Methylcitrate cycle (module M00982, complete in this genome)
(1) Oxaloacetate + Propanoyl-CoA <=> 2-Methylcitrate. 2-Methylcitrate + CoA <=> Propanoyl-CoA + Oxaloacetate + H2O (R00931, EC 2.3.3.5). Catalysed by 2-methylcitrate synthase: prpC (NUG20_06235).
(2) 2-Methylcitrate => 2-Methyl-trans-aconitate. 2-Methylcitrate <=> 2-Methyl-trans-aconitate + H2O (R11263, EC 4.2.1.117). Catalysed by 2-methylcitrate dehydratase (2-methyl-trans-aconitate forming): acnD (NUG20_06240).
(3) 2-Methyl-trans-aconitate <=> (Z)-But-2-ene-1,2,3-tricarboxylate (R11264, EC 5.3.3.-). Catalysed by 2-methylaconitate isomerase: prpF (NUG20_06260).
(4) (Z)-But-2-ene-1,2,3-tricarboxylate <=> (2S,3R)-3-Hydroxybutane-1,2,3-tricarboxylate. (2S,3R)-3-Hydroxybutane-1,2,3-tricarboxylate <=> (Z)-But-2-ene-1,2,3-tricarboxylate + H2O (R04425, EC 4.2.1.99). Catalysed by aconitate hydratase 2 / 2-methylisocitrate dehydratase: acnB (NUG20_10240).
(5) (2S,3R)-3-Hydroxybutane-1,2,3-tricarboxylate <=> Succinate. (2S,3R)-3-Hydroxybutane-1,2,3-tricarboxylate <=> Pyruvate + Succinate (R00409, EC 4.1.3.30). Catalysed by isocitrate/methylisocitrate lyase: aceA (NUG20_20540); methylisocitrate lyase: prpB (NUG20_06225).
(6) Succinate <=> Fumarate. Quinone + Succinate <=> Hydroquinone + Fumarate (R02164, EC 1.3.5.1). Catalysed by succinate dehydrogenase flavoprotein subunit: sdhA (NUG20_09060); succinate dehydrogenase membrane anchor subunit: sdhD (NUG20_09055).
(7) Fumarate <=> (S)-Malate. Reaction R01082.
(8) (S)-Malate <=> Oxaloacetate. (S)-Malate + NAD+ <=> Oxaloacetate + NADH + H+ (R00342, EC 1.1.1.37). Catalysed by malate dehydrogenase: NUG20_05605.

## Pentose phosphate pathway, non-oxidative phase, fructose-6P => ribose-5P (module M00007, complete in this genome)
(1) D-Fructose 6-phosphate + D-Glyceraldehyde 3-phosphate <=> D-Erythrose 4-phosphate + D-Xylulose 5-phosphate (R01067, EC 2.2.1.1). Catalysed by transketolase: tkt (NUG20_16755).
(2) D-Erythrose 4-phosphate + D-Fructose 6-phosphate <=> Sedoheptulose 7-phosphate + D-Glyceraldehyde 3-phosphate. Sedoheptulose 7-phosphate + D-Glyceraldehyde 3-phosphate <=> D-Erythrose 4-phosphate + D-Fructose 6-phosphate (R08575, EC 2.2.1.2). Catalysed by transaldolase: tal (NUG20_05100).
(3) Sedoheptulose 7-phosphate + D-Glyceraldehyde 3-phosphate <=> D-Ribose 5-phosphate + D-Xylulose 5-phosphate (R01641, EC 2.2.1.1). Catalysed by transketolase: tkt.
(4) D-Xylulose 5-phosphate <=> D-Ribulose 5-phosphate. Reaction R01529.
(5) D-Ribulose 5-phosphate <=> D-Ribose 5-phosphate. D-Ribose 5-phosphate <=> D-Ribulose 5-phosphate (R01056, EC 5.3.1.6). Catalysed by ribose 5-phosphate isomerase A: rpiA (NUG20_17030); ribose 5-phosphate isomerase B: NUG20_21630.

## Glyoxylate cycle (module M00012, complete in this genome)
(1) Acetyl-CoA + Oxaloacetate <=> Citrate. Citrate + CoA <=> Acetyl-CoA + H2O + Oxaloacetate (R00351, EC 2.3.3.5). Catalysed by 2-methylcitrate synthase: prpC.
(2) Citrate => cis-Aconitate. Citrate <=> cis-Aconitate + H2O (R01325, EC 4.2.1.3). Catalysed by aconitate hydratase 2 / 2-methylisocitrate dehydratase: acnB.
(3) cis-Aconitate => Isocitrate. Isocitrate <=> cis-Aconitate + H2O (R01900, EC 4.2.1.3). Catalysed by aconitate hydratase 2 / 2-methylisocitrate dehydratase: acnB.
(4) Isocitrate => Glyoxylate. Isocitrate <=> Succinate + Glyoxylate (R00479, EC 4.1.3.1). Catalysed by isocitrate/methylisocitrate lyase: aceA.
(5) Acetyl-CoA + Glyoxylate => (S)-Malate. Reaction R00472 or R00473 then R10612.
(6) (S)-Malate <=> Oxaloacetate. Reaction R00342 (NUG20_05605), as in step 8 of module M00982.

## Reductive pentose phosphate cycle (Calvin cycle) (module M00165, partly present)
(1) CO2 + D-Ribulose 1,5-bisphosphate => 3-Phospho-D-glycerate. Reaction R00024.
(2) 3-Phospho-D-glycerate <=> 3-Phospho-D-glyceroyl phosphate. Reaction R01512.
(3) 3-Phospho-D-glyceroyl phosphate <=> D-Glyceraldehyde 3-phosphate. D-Glyceraldehyde 3-phosphate + Orthophosphate + NAD+ <=> 3-Phospho-D-glyceroyl phosphate + NADH + H+ (R01061, EC 1.2.1.12). Catalysed by glyceraldehyde 3-phosphate dehydrogenase (phosphorylating): gap (NUG20_16615).
(4) D-Glyceraldehyde 3-phosphate <=> Glycerone phosphate (R01015, EC 5.3.1.1). Catalysed by triosephosphate isomerase (TIM): tpiA (NUG20_08190).
(5) D-Glyceraldehyde 3-phosphate + Glycerone phosphate <=> D-Fructose 1,6-bisphosphate. Reaction R01068.
(6) D-Fructose 1,6-bisphosphate => D-Fructose 6-phosphate. D-Fructose 1,6-bisphosphate + H2O <=> D-Fructose 6-phosphate + Orthophosphate (R00762, EC 3.1.3.11). Catalysed by fructose-1,6-bisphosphatase I: NUG20_00130.
(7) D-Fructose 6-phosphate + D-Glyceraldehyde 3-phosphate <=> D-Erythrose 4-phosphate + D-Xylulose 5-phosphate. Reaction R01067 (tkt), as in step 1 of module M00007.
(8) D-Erythrose 4-phosphate + Glycerone phosphate => Sedoheptulose 1,7-bisphosphate. Reaction R01829.
(9) From the product of step 7: D-Erythrose 4-phosphate + D-Fructose 6-phosphate <=> Sedoheptulose 7-phosphate + D-Glyceraldehyde 3-phosphate. Reaction R08575 (tal), as in step 2 of module M00007.
(10) From the product of step 8: Sedoheptulose 1,7-bisphosphate => Sedoheptulose 7-phosphate. Reaction R01845.
(11) Sedoheptulose 7-phosphate + D-Glyceraldehyde 3-phosphate <=> D-Ribose 5-phosphate + D-Xylulose 5-phosphate. Reaction R01641 (tkt), as in step 3 of module M00007.
(12) D-Ribose 5-phosphate <=> D-Ribulose 5-phosphate. Reaction R01056 (rpiA, NUG20_21630), as in step 5 of module M00007.
(13) From the product of step 11: D-Xylulose 5-phosphate <=> D-Ribulose 5-phosphate. Reaction R01529.
(14) D-Ribulose 5-phosphate => D-Ribulose 1,5-bisphosphate. Reaction R01523.

## Glycolysis, core module involving three-carbon compounds (module M00002, partly present)
(1) Glycerone phosphate <=> D-Glyceraldehyde 3-phosphate. Reaction R01015 (tpiA), as in step 4 of module M00165.
(2) D-Glyceraldehyde 3-phosphate <=> 3-Phospho-D-glyceroyl phosphate. Reaction R01061 (gap), as in step 3 of module M00165.
(3) 3-Phospho-D-glyceroyl phosphate <=> 3-Phospho-D-glycerate. Reaction R01512.
(4) 3-Phospho-D-glycerate <=> 2-Phospho-D-glycerate. 2-Phospho-D-glycerate <=> 3-Phospho-D-glycerate (R01518, EC 5.4.2.11). Catalysed by 2,3-bisphosphoglycerate-dependent phosphoglycerate mutase: gpmA (NUG20_14530).
(5) 2-Phospho-D-glycerate <=> Phosphoenolpyruvate. Reaction R00658.
(6) Phosphoenolpyruvate => Pyruvate. ATP + Pyruvate <=> ADP + Phosphoenolpyruvate (R00200, EC 2.7.1.40). Catalysed by pyruvate kinase: pyk (NUG20_16550).

## Glycine cleavage system (module M00621, partly present)
(1) Glycine + Lipoylprotein => [Protein]-S8-aminomethyldihydrolipoyllysine + CO2. Reaction R03425.
(2) [Protein]-S8-aminomethyldihydrolipoyllysine + Tetrahydrofolate <=> Dihydrolipoylprotein + 5,10-Methylenetetrahydrofolate + Ammonia (R04125, EC 2.1.2.10). Catalysed by glycine cleavage system T protein (aminomethyltransferase): gcvT (NUG20_15405).
(3) Dihydrolipoylprotein => Lipoylprotein. Dihydrolipoylprotein + NAD+ <=> Lipoylprotein + NADH + H+ (R03815, EC 1.8.1.4). Catalysed by dihydrolipoyl dehydrogenase: lpdA (NUG20_03630), lpdA (NUG20_12325).
(4) From the substrate of step 2: Glycine + Tetrahydrofolate => Ammonia + 5,10-Methylenetetrahydrofolate. Glycine + Tetrahydrofolate + NAD+ <=> 5,10-Methylenetetrahydrofolate + Ammonia + CO2 + NADH + H+ (R01221, EC 1.4.1.27). Catalysed by dihydrolipoyl dehydrogenase: lpdA; glycine cleavage system T protein (aminomethyltransferase): gcvT; glycine cleavage system H protein: gcvH (NUG20_15400).

## Further reactions
  Acetyl-CoA => Malonyl-CoA. ATP + Acetyl-CoA + HCO3- <=> ADP + Orthophosphate + Malonyl-CoA (R00742, EC 6.4.1.2). Catalysed by acetyl-CoA carboxylase, biotin carboxylase subunit: accC (NUG20_02815); acetyl-CoA carboxylase carboxyl transferase subunit beta: accD (NUG20_08170); acetyl-CoA carboxylase biotin carboxyl carrier protein: accB (NUG20_02820).
  Acetoacetyl-CoA <=> Acetyl-CoA. 2 Acetyl-CoA <=> CoA + Acetoacetyl-CoA (R00238, EC 2.3.1.9). Catalysed by acetyl-CoA C-acetyltransferase: NUG20_07425.
  Phosphoenolpyruvate => Oxaloacetate. Orthophosphate + Oxaloacetate <=> H2O + Phosphoenolpyruvate + CO2 (R00345, EC 4.1.1.31). Catalysed by phosphoenolpyruvate carboxylase: ppc (NUG20_04770).
  Succinate <=> Succinyl-CoA. ATP + Succinate + CoA <=> ADP + Orthophosphate + Succinyl-CoA (R00405, EC 6.2.1.5). Catalysed by succinyl-CoA synthetase alpha subunit: sucD (NUG20_16150); succinyl-CoA synthetase beta subunit: sucC (NUG20_16155).
  alpha-D-Glucose 6-phosphate <=> D-Fructose 6-phosphate (R13199, EC 5.3.1.9). Catalysed by glucose-6-phosphate isomerase: pgi (NUG20_09795).
  Glycine => L-Serine. 5,10-Methylenetetrahydrofolate + Glycine + H2O <=> Tetrahydrofolate + L-Serine (R00945, EC 2.1.2.1). Catalysed by glycine hydroxymethyltransferase: NUG20_04440.
  Acetate => Acetyl-CoA. ATP + Acetate + CoA <=> AMP + Diphosphate + Acetyl-CoA (R00235, EC 6.2.1.1). Catalysed by acetyl-CoA synthetase: acs (NUG20_00915).
  10-Formyltetrahydrofolate => 5,10-Methenyltetrahydrofolate. 5,10-Methenyltetrahydrofolate + H2O <=> 10-Formyltetrahydrofolate + H+ (R01655, EC 3.5.4.9). Catalysed by methylenetetrahydrofolate dehydrogenase (NADP+) / methenyltetrahydrofolate cyclohydrolase: folD (NUG20_11610).
  5,10-Methenyltetrahydrofolate => 5,10-Methylenetetrahydrofolate. 5,10-Methylenetetrahydrofolate + NADP+ <=> 5,10-Methenyltetrahydrofolate + NADPH (R01220, EC 1.5.1.5). Catalysed by methylenetetrahydrofolate dehydrogenase (NADP+) / methenyltetrahydrofolate cyclohydrolase: folD.
  5,10-Methylenetetrahydrofolate => 5-Methyltetrahydrofolate. 5-Methyltetrahydrofolate + NAD+ <=> 5,10-Methylenetetrahydrofolate + NADH + H+ (R07168, EC 1.5.1.54). Catalysed by methylenetetrahydrofolate reductase (NADH): metF (NUG20_04680).
  3-Oxopropanoate => Acetyl-CoA. 3-Oxopropanoate + CoA + NAD+ <=> Acetyl-CoA + CO2 + NADH + H+ (R00705, EC 1.2.1.18, 1.2.1.27). Catalysed by malonate-semialdehyde dehydrogenase (acetylating) / methylmalonate-semialdehyde dehydrogenase: NUG20_13555.
  3-Oxopropanoate => Acetyl-CoA. 3-Oxopropanoate + CoA + NADP+ <=> Acetyl-CoA + CO2 + NADPH + H+ (R00706, EC 1.2.1.18). Catalysed by malonate-semialdehyde dehydrogenase (acetylating) / methylmalonate-semialdehyde dehydrogenase: NUG20_13555.
  6-Phospho-D-gluconate => 2-Dehydro-3-deoxy-6-phospho-D-gluconate. 6-Phospho-D-gluconate <=> 2-Dehydro-3-deoxy-6-phospho-D-gluconate + H2O (R02036, EC 4.2.1.12). Catalysed by phosphogluconate dehydratase: edd (NUG20_09015).
  3-Phosphonooxypyruvate => O-Phospho-L-serine. O-Phospho-L-serine + 2-Oxoglutarate <=> 3-Phosphonooxypyruvate + L-Glutamate (R04173, EC 2.6.1.52). Catalysed by phosphoserine aminotransferase: serC (NUG20_11890).
  Citrate <=> Isocitrate (R01324, EC 4.2.1.3). Catalysed by aconitate hydratase 2 / 2-methylisocitrate dehydratase: acnB.
  Pyruvate => Acetyl-CoA. Pyruvate + CoA + NAD+ <=> Acetyl-CoA + CO2 + NADH + H+ (R00209, EC 1.2.1.104). Catalysed by pyruvate dehydrogenase E1 component: aceE (NUG20_02970); dihydrolipoyl dehydrogenase: lpdA; pyruvate dehydrogenase E2 component (dihydrolipoyllysine-residue acetyltransferase): aceF (NUG20_03625).
  2-Oxoglutarate => Succinyl-CoA. 2-Oxoglutarate + CoA + NAD+ <=> Succinyl-CoA + CO2 + NADH + H+ (R08549, EC 1.2.1.105). Catalysed by dihydrolipoyl dehydrogenase: lpdA; 2-oxoglutarate dehydrogenase E2 component (dihydrolipoamide succinyltransferase): sucB (NUG20_12320).
  alpha-D-Glucose 6-phosphate <=> beta-D-Fructose 6-phosphate (R02740, EC 5.3.1.9). Catalysed by glucose-6-phosphate isomerase: pgi.
  Formaldehyde => Formate. S-Formylglutathione + H2O <=> Formate + Glutathione (R00527, EC 3.1.2.12). Catalysed by S-formylglutathione hydrolase: fghA (NUG20_17545).
  Formaldehyde => Formate. Glutathione + Formaldehyde <=> S-(Hydroxymethyl)glutathione (R06982, EC 4.4.1.22). Catalysed by S-(hydroxymethyl)glutathione synthase: gfa (NUG20_17550).
  Formaldehyde => Formate. S-(Hydroxymethyl)glutathione + NAD+ <=> S-Formylglutathione + NADH + H+ (R06983, EC 1.1.1.284). Catalysed by S-(hydroxymethyl)glutathione dehydrogenase / alcohol dehydrogenase: NUG20_17555, NUG20_17945.

## Modules complete in this genome
  Citrate cycle, first carbon oxidation, oxaloacetate => 2-oxoglutarate (M00010)
  Citrate cycle, second carbon oxidation, 2-oxoglutarate => oxaloacetate (M00011)
  Glyoxylate cycle (M00012)
  Pentose phosphate pathway, oxidative phase, glucose-6P => ribulose-5P (M00006)
  Glycolysis (Embden-Meyerhof pathway), glucose => pyruvate (M00001)
  Pentose phosphate pathway, non-oxidative phase, fructose-6P => ribose-5P (M00007)
  Entner-Doudoroff pathway, glucose-6P => glyceraldehyde-3P + pyruvate (M00008)
  CAM (Crassulacean acid metabolism), dark (M00168)
  Pyruvate oxidation, pyruvate => acetyl-CoA (M00307)
  Methylcitrate cycle (M00982)
